EMBL GEMs Cardiobacterium hominis ATCC 15826: Transport, Inner Membrane
Organism: Cardiobacterium hominis ATCC 15826
116 reactions and 60 genes.
The model file names no subsystems; reactions are grouped by the subsystem or pathway that their identifiers have in BiGG, VMH, KEGG or MetaCyc, so a group may be only a fragment of its pathway.

1. 1,2 diacylglycerol transport via flipping (periplasm to cytoplasm, n-C12:0)
   1,2-Diacyl-sn-glycerol (didodecanoyl, n-C12:0) [periplasm] => 1,2-Diacyl-sn-glycerol (didodecanoyl, n-C12:0) [cytosol]

2. 1,2 diacylglycerol transport via flipping (periplasm to cytoplasm, n-C14:0)
   1,2-Diacyl-sn-glycerol (ditetradecanoyl, n-C14:0) [periplasm] => 1,2-Diacyl-sn-glycerol (ditetradecanoyl, n-C14:0) [cytosol]

3. 1,2 diacylglycerol transport via flipping (periplasm to cytoplasm, n-C16:1)
   1,2-Diacyl-sn-glycerol (dihexadec-9-enoyl, n-C16:1) [periplasm] => 1,2-Diacyl-sn-glycerol (dihexadec-9-enoyl, n-C16:1) [cytosol]

4. 1,2 diacylglycerol transport via flipping (periplasm to cytoplasm, n-C18:1)
   1,2-Diacyl-sn-glycerol (dioctadec-11-enoyl, n-C18:1) [periplasm] => 1,2-Diacyl-sn-glycerol (dioctadec-11-enoyl, n-C18:1) [cytosol]

5. 3OXOADPt LPAREN pp RPAREN
   H+ [periplasm] + 3-Oxoadipate [periplasm] <=> H+ [cytosol] + 3-Oxoadipate [cytosol]

6. Adenine transport via proton symport (reversible) (periplasm)
   Adenine [periplasm] + H+ [periplasm] <=> Adenine [cytosol] + H+ [cytosol]
   Genes: EL199_RS08730 [WP_004142227_1]

7. L-asparagine reversible transport via proton symport (periplasm)
   L-Asparagine [periplasm] + H+ [periplasm] <=> L-Asparagine [cytosol] + H+ [cytosol]

8. L-aspartate transport via ABC system (periplasm), EC 3.6.3.21
   ATP [cytosol] + H2O [cytosol] + L-Aspartate [periplasm] => ADP [cytosol] + L-Aspartate [cytosol] + H+ [cytosol] + Phosphate [cytosol]
   Genes: EL199_RS09795 [WP_004141842_1] and EL199_RS09785 [WP_004141845_1] and EL199_RS07515 [WP_040354608_1] and EL199_RS09790 [WP_040355535_1]

9. L-asparate transport via proton symport (3 H) (periplasm)
   L-Aspartate [periplasm] + 3 H+ [periplasm] => L-Aspartate [cytosol] + 3 H+ [cytosol]
   Genes: EL199_RS11140 [WP_004143320_1] or EL199_RS04785 [WP_040354424_1]

10. Benzoate transport in via proton symport (periplasm)
   H+ [periplasm] + Benzoate [periplasm] => H+ [cytosol] + Benzoate [cytosol]
   Genes: EL199_RS00280 [WP_004142809_1]

11. L-Cysteinylglycine (Cys-Gly) transport via ABC system (periplasm)
   ATP [cytosol] + H2O [cytosol] + Cys-Gly [periplasm] => ADP [cytosol] + Cys-Gly [cytosol] + H+ [cytosol] + Phosphate [cytosol]

12. Chitobiose transport via PEP:Pyr PTS (periplasm)
   Phosphoenolpyruvate [cytosol] + N,N'-diacetylchitobiose [periplasm] => Diacetylchitobiose-6-phosphate [cytosol] + Pyruvate [cytosol]
   Genes: ptsP [WP_004140273_1]

13. CO2 transporter via diffusion (periplasm)
   CO2 [periplasm] <=> CO2 [cytosol]
   Genes: none (spontaneous)

14. Copper transport via ABC system (periplasm), EC 3.6.3.4
   ATP [cytosol] + H2O [cytosol] + Cu2+ [periplasm] => ADP [cytosol] + Cu2+ [cytosol] + H+ [cytosol] + Phosphate [cytosol]
   Genes: EL199_RS04930 [WP_004139330_1]

15. L-cysteine export via facilitated transport
   L-Cysteine [cytosol] => L-Cysteine [periplasm]
   Genes: EL199_RS07040 [WP_004140050_1] or EL199_RS02870 [WP_004140458_1]

16. D-alanine transport in via proton symport (periplasm)
   D-Alanine [periplasm] + H+ [periplasm] => D-Alanine [cytosol] + H+ [cytosol]

17. Deoxy D ribose transport via proton symport periplasm
   H+ [periplasm] + Deoxyribose [periplasm] <=> H+ [cytosol] + Deoxyribose [cytosol]
   Genes: fucP [WP_004143229_1]

18. Ethanol reversible transport via diffusion (periplasm)
   Ethanol [periplasm] <=> Ethanol [cytosol]
   Genes: none (spontaneous)

19. Iron (II) transport via ABC system (GTP) (periplasm)
   GTP [cytosol] + H2O [cytosol] + Fe2+ [periplasm] => Fe2+ [cytosol] + GDP [cytosol] + H+ [cytosol] + Phosphate [cytosol]
   Genes: ychF [WP_004140417_1]

20. Iron (III) transport via ABC system (GTP) (periplasm)
   GTP [cytosol] + H2O [cytosol] + Fe3+ [periplasm] => Fe3+ [cytosol] + GDP [cytosol] + H+ [cytosol] + Phosphate [cytosol]
   Genes: ychF [WP_004140417_1]

21. Enterochelin transport (secretion)
   Enterochelin [cytosol] + H+ [periplasm] => H+ [cytosol] + Enterochelin [periplasm]

22. Ferrioxamine E fe transport via ABC system periplasm
   ATP [cytosol] + H2O [cytosol] + Ferrioxamine-E-fe [periplasm] => ADP [cytosol] + H+ [cytosol] + Phosphate [cytosol] + Ferrioxamine-E-fe [cytosol]

23. Ferrioxamine E facilitated transport periplasm
   Ferrioxamine-E [periplasm] <=> Ferrioxamine-E [cytosol]

24. Fructose transport via PEP:Pyr PTS (f6p generating) (periplasm)
   Phosphoenolpyruvate [cytosol] + D-Fructose [periplasm] => D-Fructose 6-phosphate [cytosol] + Pyruvate [cytosol]
   Genes: (EL199_RS03310 [WP_004140271_1] and EL199_RS02415 [WP_004140647_1] and EL199_RS02410 [WP_004140648_1] and manX [WP_004140649_1]) or (EL199_RS03310 [WP_004140271_1] and ptsP [WP_004140273_1] and EL199_RS02415 [WP_004140647_1] and EL199_RS02410 [WP_004140648_1] and manX [WP_004140649_1])

25. Fumarate transport via proton symport (3 H) (periplasm)
   Fumarate [periplasm] + 3 H+ [periplasm] => Fumarate [cytosol] + 3 H+ [cytosol]
   Genes: dcuC [WP_004139339_1] or EL199_RS11140 [WP_004143320_1] or EL199_RS04785 [WP_040354424_1]

26. Succinate:fumarate antiporter (periplasm)
   Succinate [cytosol] + Fumarate [periplasm] <=> Fumarate [cytosol] + Succinate [periplasm]
   Genes: dcuC [WP_004139339_1] or EL199_RS11140 [WP_004143320_1] or EL199_RS04785 [WP_040354424_1]

27. Succintate transport via proton symport (3 H) (periplasm)
   3 H+ [periplasm] + Succinate [periplasm] => 3 H+ [cytosol] + Succinate [cytosol]
   Genes: EL199_RS11140 [WP_004143320_1] or EL199_RS04785 [WP_040354424_1]

28. Sn-glycerol-3-phosphoethanolamine transport via ABC system (periplasm)
   ATP [cytosol] + H2O [cytosol] + Sn-Glycero-3-phosphoethanolamine [periplasm] => ADP [cytosol] + Sn-Glycero-3-phosphoethanolamine [cytosol] + H+ [cytosol] + Phosphate [cytosol]

29. D-gluconate transport via proton symport, reversible (periplasm)
   D-Gluconate [periplasm] + H+ [periplasm] <=> D-Gluconate [cytosol] + H+ [cytosol]
   Genes: EL199_RS01535 [WP_004140980_1]

30. D-glucose transport via PEP:Pyr PTS (periplasm)
   Phosphoenolpyruvate [cytosol] + D-Glucose [periplasm] => D-Glucose 6-phosphate [cytosol] + Pyruvate [cytosol]
   Genes: (EL199_RS03310 [WP_004140271_1] and EL199_RS02415 [WP_004140647_1] and EL199_RS02410 [WP_004140648_1] and manX [WP_004140649_1]) or (EL199_RS03310 [WP_004140271_1] and ptsP [WP_004140273_1] and EL199_RS02415 [WP_004140647_1] and EL199_RS02410 [WP_004140648_1] and manX [WP_004140649_1])

31. L-glutamate transport via ABC system (periplasm), EC 3.6.3.21
   ATP [cytosol] + H2O [cytosol] + L-Glutamate [periplasm] => ADP [cytosol] + L-Glutamate [cytosol] + H+ [cytosol] + Phosphate [cytosol]
   Genes: EL199_RS09795 [WP_004141842_1] and EL199_RS09785 [WP_004141845_1] and EL199_RS07515 [WP_040354608_1] and EL199_RS09790 [WP_040355535_1]

32. Na+/glutamate symport (periplasm)
   L-Glutamate [periplasm] + Sodium [periplasm] => L-Glutamate [cytosol] + Sodium [cytosol]
   Genes: gltS [WP_004139773_1]

33. Glycerol-3-phosphate : phosphate antiporter (periplasm)
   Phosphate [cytosol] + Glycerol 3-phosphate [periplasm] => Glycerol 3-phosphate [cytosol] + Phosphate [periplasm]
   Genes: glpT [WP_004141345_1]

34. Glycolate transport via proton symport, reversible (periplasm)
   Glycolate [periplasm] + H+ [periplasm] <=> Glycolate [cytosol] + H+ [cytosol]
   Genes: EL199_RS02005 [WP_040355293_1]

35. Glycerol transport via channel (periplasm)
   Glycerol [cytosol] <=> Glycerol [periplasm]
   Genes: none (spontaneous)

36. Glutathione export via ABC system (cytoplasm to periplasm)
   ATP [cytosol] + Reduced glutathione [cytosol] + H2O [cytosol] => ADP [cytosol] + H+ [cytosol] + Phosphate [cytosol] + Reduced glutathione [periplasm]

37. H2O transport via diffusion (periplasm)
   H2O [periplasm] <=> H2O [cytosol]
   Genes: none (spontaneous)

38. Hydrogen transport diffusion (periplasm)
   H2 [periplasm] <=> H2 [cytosol]
   Genes: none (spontaneous)

39. L-histidine transport via ABC system (periplasm), EC 3.6.3.21
   ATP [cytosol] + H2O [cytosol] + L-Histidine [periplasm] => ADP [cytosol] + H+ [cytosol] + L-Histidine [cytosol] + Phosphate [cytosol]
   Genes: EL199_RS09795 [WP_004141842_1] and EL199_RS09785 [WP_004141845_1] and EL199_RS07515 [WP_040354608_1] and EL199_RS09790 [WP_040355535_1]

40. L-histidine reversible transport via proton symport (periplasm)
   H+ [periplasm] + L-Histidine [periplasm] <=> H+ [cytosol] + L-Histidine [cytosol]

41. L-isoleucine transport via ABC system (periplasm)
   ATP [cytosol] + H2O [cytosol] + L-Isoleucine [periplasm] => ADP [cytosol] + H+ [cytosol] + L-Isoleucine [cytosol] + Phosphate [cytosol]
   Genes: (EL199_RS09795 [WP_004141842_1] and EL199_RS09785 [WP_004141845_1] and EL199_RS07515 [WP_040354608_1] and EL199_RS09790 [WP_040355535_1]) or (EL199_RS06055 [WP_004139745_1] and livG [WP_004139746_1] and EL199_RS06065 [WP_004139747_1] and livH [WP_004139748_1] and EL199_RS06075 [WP_004139749_1])

42. KDO(2)-lipid IV A transport via ABC system (periplasm)
   ATP [cytosol] + H2O [cytosol] + KDO(2)-lipid IV(A) [cytosol] => ADP [cytosol] + H+ [cytosol] + Phosphate [cytosol] + KDO(2)-lipid IV(A) [periplasm]
   Genes: EL199_RS05980 [WP_004139712_1] or WP_004140656.1

43. L-alanyl-L-glutamate transport in via proton symport (periplasm)
   L-alanine-L-glutamate [periplasm] + H+ [periplasm] => L-alanine-L-glutamate [cytosol] + H+ [cytosol]
   Genes: EL199_RS07985 [WP_004142492_1]

44. L-leucine transport via ABC system (periplasm)
   ATP [cytosol] + H2O [cytosol] + L-Leucine [periplasm] => ADP [cytosol] + H+ [cytosol] + L-Leucine [cytosol] + Phosphate [cytosol]
   Genes: (EL199_RS09795 [WP_004141842_1] and EL199_RS09785 [WP_004141845_1] and EL199_RS07515 [WP_040354608_1] and EL199_RS09790 [WP_040355535_1]) or (EL199_RS06055 [WP_004139745_1] and livG [WP_004139746_1] and EL199_RS06065 [WP_004139747_1] and livH [WP_004139748_1] and EL199_RS06075 [WP_004139749_1])

45. Malate transport via proton symport (3 H) (periplasm)
   3 H+ [periplasm] + L-Malate [periplasm] => 3 H+ [cytosol] + L-Malate [cytosol]
   Genes: EL199_RS11140 [WP_004143320_1] or EL199_RS04785 [WP_040354424_1]

46. Melibiose transport in via antiport (periplasm)
   Melibiose [cytosol] + H+ [periplasm] => H+ [cytosol] + Melibiose [periplasm]
   Genes: EL199_RS07235 [WP_004140134_1]

47. Methanol reversible transport via diffusion (periplasm)
   Methanol [periplasm] <=> Methanol [cytosol]
   Genes: none (spontaneous)

48. L-methionine transport via ABC system (periplasm)
   ATP [cytosol] + H2O [cytosol] + L-Methionine [periplasm] => ADP [cytosol] + H+ [cytosol] + L-Methionine [cytosol] + Phosphate [cytosol]
   Genes: (EL199_RS04290 [WP_004139075_1] and WP_004139078.1) or (EL199_RS04290 [WP_004139075_1] and WP_004139078.1 and EL199_RS04300 [WP_004139080_1]) or (EL199_RS09795 [WP_004141842_1] and EL199_RS09785 [WP_004141845_1] and EL199_RS07515 [WP_040354608_1] and EL199_RS09790 [WP_040355535_1])

49. Methanesulfonate transport via ABC system (periplasm)
   ATP [cytosol] + H2O [cytosol] + Methanesulfonate [periplasm] => ADP [cytosol] + H+ [cytosol] + Methanesulfonate [cytosol] + Phosphate [cytosol]

50. Nickel transport out via antiport (periplasm)
   Nickel [cytosol] + H+ [periplasm] + Potassium [periplasm] => H+ [cytosol] + Potassium [cytosol] + Nickel [periplasm]

51. Oxalate:Formate antiporter (periplasm)
   Formate [cytosol] + Oxalate [periplasm] <=> Oxalate [cytosol] + Formate [periplasm]

52. Phosphatidate transport via ABC system (n-C12:0, periplasm)
   ATP [cytosol] + H2O [cytosol] + 1,2-didodecanoyl-sn-glycerol 3-phosphate [cytosol] => ADP [cytosol] + H+ [cytosol] + Phosphate [cytosol] + 1,2-didodecanoyl-sn-glycerol 3-phosphate [periplasm]
   Genes: EL199_RS05980 [WP_004139712_1] or WP_004140656.1

53. Phosphatidate transport via ABC system (n-C14:0, periplasm)
   ATP [cytosol] + H2O [cytosol] + 1,2-ditetradecanoyl-sn-glycerol 3-phosphate [cytosol] => ADP [cytosol] + H+ [cytosol] + Phosphate [cytosol] + 1,2-ditetradecanoyl-sn-glycerol 3-phosphate [periplasm]
   Genes: EL199_RS05980 [WP_004139712_1] or WP_004140656.1

54. Phosphatidate transport via ABC system (n-C14:1, periplasm)
   ATP [cytosol] + H2O [cytosol] + 1,2-ditetradec-7-enoyl-sn-glycerol 3-phosphate [cytosol] => ADP [cytosol] + H+ [cytosol] + Phosphate [cytosol] + 1,2-ditetradec-7-enoyl-sn-glycerol 3-phosphate [periplasm]
   Genes: EL199_RS05980 [WP_004139712_1] or WP_004140656.1

55. Phosphatidate transport via ABC system (n-C16:0, periplasm)
   ATP [cytosol] + H2O [cytosol] + 1,2-dihexadecanoyl-sn-glycerol 3-phosphate [cytosol] => ADP [cytosol] + H+ [cytosol] + Phosphate [cytosol] + 1,2-dihexadecanoyl-sn-glycerol 3-phosphate [periplasm]
   Genes: EL199_RS05980 [WP_004139712_1] or WP_004140656.1

56. Phosphatidate transport via ABC system (n-C16:1, periplasm)
   ATP [cytosol] + H2O [cytosol] + 1,2-dihexadec-9-enoyl-sn-glycerol 3-phosphate [cytosol] => ADP [cytosol] + H+ [cytosol] + Phosphate [cytosol] + 1,2-dihexadec-9-enoyl-sn-glycerol 3-phosphate [periplasm]
   Genes: EL199_RS05980 [WP_004139712_1] or WP_004140656.1

57. Phosphatidate transport via ABC system (n-C18:0, periplasm)
   ATP [cytosol] + H2O [cytosol] + 1,2-dioctadecanoyl-sn-glycerol 3-phosphate [cytosol] => ADP [cytosol] + H+ [cytosol] + Phosphate [cytosol] + 1,2-dioctadecanoyl-sn-glycerol 3-phosphate [periplasm]
   Genes: EL199_RS05980 [WP_004139712_1] or WP_004140656.1

58. Phosphatidate transport via ABC system (n-C18:1, periplasm)
   ATP [cytosol] + H2O [cytosol] + 1,2-dioctadec-11-enoyl-sn-glycerol 3-phosphate [cytosol] => ADP [cytosol] + H+ [cytosol] + Phosphate [cytosol] + 1,2-dioctadec-11-enoyl-sn-glycerol 3-phosphate [periplasm]
   Genes: EL199_RS05980 [WP_004139712_1] or WP_004140656.1

59. Phenylacetic acid transport via sodium symport MSF
   Sodium [periplasm] + Phenylacetic acid [periplasm] <=> Sodium [cytosol] + Phenylacetic acid [cytosol]

60. Phosphatidylethanolamine transport via ABC system (n-C12:0, periplasm)
   ATP [cytosol] + H2O [cytosol] + Phosphatidylethanolamine (didodecanoyl, n-C12:0) [cytosol] => ADP [cytosol] + H+ [cytosol] + Phosphate [cytosol] + Phosphatidylethanolamine (didodecanoyl, n-C12:0) [periplasm]
   Genes: EL199_RS05980 [WP_004139712_1] or WP_004140656.1

61. Phosphatidylethanolamine transport via ABC system (n-C14:0, periplasm)
   ATP [cytosol] + H2O [cytosol] + Phosphatidylethanolamine (ditetradecanoyl, n-C14:0) [cytosol] => ADP [cytosol] + H+ [cytosol] + Phosphate [cytosol] + Phosphatidylethanolamine (ditetradecanoyl, n-C14:0) [periplasm]
   Genes: EL199_RS05980 [WP_004139712_1] or WP_004140656.1

62. Phosphatidylethanolamine transport via ABC system (n-C14:1, periplasm)
   ATP [cytosol] + H2O [cytosol] + Phosphatidylethanolamine (ditetradec-7-enoyl, n-C14:1) [cytosol] => ADP [cytosol] + H+ [cytosol] + Phosphate [cytosol] + Phosphatidylethanolamine (ditetradec-7-enoyl, n-C14:1) [periplasm]
   Genes: EL199_RS05980 [WP_004139712_1] or WP_004140656.1

63. Phosphatidylethanolamine transport via ABC system (n-C16:0, periplasm)
   ATP [cytosol] + H2O [cytosol] + Phosphatidylethanolamine (dihexadecanoyl, n-C16:0) [cytosol] => ADP [cytosol] + H+ [cytosol] + Phosphate [cytosol] + Phosphatidylethanolamine (dihexadecanoyl, n-C16:0) [periplasm]
   Genes: EL199_RS05980 [WP_004139712_1] or WP_004140656.1

64. Phosphatidylethanolamine transport via ABC system (n-C16:1, periplasm)
   ATP [cytosol] + H2O [cytosol] + Phosphatidylethanolamine (dihexadec-9enoyl, n-C16:1) [cytosol] => ADP [cytosol] + H+ [cytosol] + Phosphate [cytosol] + Phosphatidylethanolamine (dihexadec-9enoyl, n-C16:1) [periplasm]
   Genes: EL199_RS05980 [WP_004139712_1] or WP_004140656.1

65. Phosphatidylethanolamine transport via ABC system (n-C18:0, periplasm)
   ATP [cytosol] + H2O [cytosol] + Phosphatidylethanolamine (dioctadecanoyl, n-C18:0) [cytosol] => ADP [cytosol] + H+ [cytosol] + Phosphate [cytosol] + Phosphatidylethanolamine (dioctadecanoyl, n-C18:0) [periplasm]
   Genes: EL199_RS05980 [WP_004139712_1] or WP_004140656.1

66. Phosphatidylethanolamine transport via ABC system (n-C18:1, periplasm)
   ATP [cytosol] + H2O [cytosol] + Phosphatidylethanolamine (dioctadec-11-enoyl, n-C18:1) [cytosol] => ADP [cytosol] + H+ [cytosol] + Phosphate [cytosol] + Phosphatidylethanolamine (dioctadec-11-enoyl, n-C18:1) [periplasm]
   Genes: EL199_RS05980 [WP_004139712_1] or WP_004140656.1

67. Phosphatidylglycerol transport via ABC system (n-C12:0, periplasm)
   ATP [cytosol] + H2O [cytosol] + Phosphatidylglycerol (didodecanoyl, n-C12:0) [cytosol] => ADP [cytosol] + H+ [cytosol] + Phosphate [cytosol] + Phosphatidylglycerol (didodecanoyl, n-C12:0) [periplasm]
   Genes: EL199_RS05980 [WP_004139712_1] or WP_004140656.1

68. Phosphatidylglycerol transport via ABC system (n-C14:0, periplasm)
   ATP [cytosol] + H2O [cytosol] + Phosphatidylglycerol (ditetradecanoyl, n-C14:0) [cytosol] => ADP [cytosol] + H+ [cytosol] + Phosphate [cytosol] + Phosphatidylglycerol (ditetradecanoyl, n-C14:0) [periplasm]
   Genes: EL199_RS05980 [WP_004139712_1] or WP_004140656.1

69. Phosphatidylglycerol transport via ABC system (n-C14:1, periplasm)
   ATP [cytosol] + H2O [cytosol] + Phosphatidylglycerol (ditetradec-7-enoyl, n-C14:1) [cytosol] => ADP [cytosol] + H+ [cytosol] + Phosphate [cytosol] + Phosphatidylglycerol (ditetradec-7-enoyl, n-C14:1) [periplasm]
   Genes: EL199_RS05980 [WP_004139712_1] or WP_004140656.1

70. Phosphatidylglycerol transport via ABC system (n-C16:0, periplasm)
   ATP [cytosol] + H2O [cytosol] + Phosphatidylglycerol (dihexadecanoyl, n-C16:0) [cytosol] => ADP [cytosol] + H+ [cytosol] + Phosphate [cytosol] + Phosphatidylglycerol (dihexadecanoyl, n-C16:0) [periplasm]
   Genes: EL199_RS05980 [WP_004139712_1] or WP_004140656.1

71. Phosphatidylglycerol transport via ABC system (n-C16:1, periplasm)
   ATP [cytosol] + H2O [cytosol] + Phosphatidylglycerol (dihexadec-9-enoyl, n-C16:1) [cytosol] => ADP [cytosol] + H+ [cytosol] + Phosphate [cytosol] + Phosphatidylglycerol (dihexadec-9-enoyl, n-C16:1) [periplasm]
   Genes: EL199_RS05980 [WP_004139712_1] or WP_004140656.1

72. Phosphatidylglycerol transport via ABC system (n-C18:0, periplasm)
   ATP [cytosol] + H2O [cytosol] + Phosphatidylglycerol (dioctadecanoyl, n-C18:0) [cytosol] => ADP [cytosol] + H+ [cytosol] + Phosphate [cytosol] + Phosphatidylglycerol (dioctadecanoyl, n-C18:0) [periplasm]
   Genes: EL199_RS05980 [WP_004139712_1] or WP_004140656.1

73. Phosphatidylglycerol transport via ABC system (n-C18:1, periplasm)
   ATP [cytosol] + H2O [cytosol] + Phosphatidylglycerol (dioctadec-11-enoyl, n-C18:1) [cytosol] => ADP [cytosol] + H+ [cytosol] + Phosphate [cytosol] + Phosphatidylglycerol (dioctadec-11-enoyl, n-C18:1) [periplasm]
   Genes: EL199_RS05980 [WP_004139712_1] or WP_004140656.1

74. Phosphatidylglycerophosphate transport via ABC system (n-C12:0, periplasm)
   ATP [cytosol] + H2O [cytosol] + Phosphatidylglycerophosphate (didodecanoyl, n-C12:0) [cytosol] => ADP [cytosol] + H+ [cytosol] + Phosphate [cytosol] + Phosphatidylglycerophosphate (didodecanoyl, n-C12:0) [periplasm]
   Genes: EL199_RS05980 [WP_004139712_1] or WP_004140656.1

75. Phosphatidylglycerophosphate transport via ABC system (n-C14:0, periplasm)
   ATP [cytosol] + H2O [cytosol] + Phosphatidylglycerophosphate (ditetradecanoyl, n-C14:0) [cytosol] => ADP [cytosol] + H+ [cytosol] + Phosphate [cytosol] + Phosphatidylglycerophosphate (ditetradecanoyl, n-C14:0) [periplasm]
   Genes: EL199_RS05980 [WP_004139712_1] or WP_004140656.1

76. Phosphatidylglycerophosphate transport via ABC system (n-C14:1, periplasm)
   ATP [cytosol] + H2O [cytosol] + Phosphatidylglycerophosphate (ditetradec-7-enoyl, n-C14:1) [cytosol] => ADP [cytosol] + H+ [cytosol] + Phosphate [cytosol] + Phosphatidylglycerophosphate (ditetradec-7-enoyl, n-C14:1) [periplasm]
   Genes: EL199_RS05980 [WP_004139712_1] or WP_004140656.1

77. Phosphatidylglycerophosphate transport via ABC system (n-C16:0, periplasm)
   ATP [cytosol] + H2O [cytosol] + Phosphatidylglycerophosphate (dihexadecanoyl, n-C16:0) [cytosol] => ADP [cytosol] + H+ [cytosol] + Phosphate [cytosol] + Phosphatidylglycerophosphate (dihexadecanoyl, n-C16:0) [periplasm]
   Genes: EL199_RS05980 [WP_004139712_1] or WP_004140656.1

78. Phosphatidylglycerophosphate transport via ABC system (n-C16:1, periplasm)
   ATP [cytosol] + H2O [cytosol] + Phosphatidylglycerophosphate (dihexadec-9-enoyl, n-C16:1) [cytosol] => ADP [cytosol] + H+ [cytosol] + Phosphate [cytosol] + Phosphatidylglycerophosphate (dihexadec-9-enoyl, n-C16:1) [periplasm]
   Genes: EL199_RS05980 [WP_004139712_1] or WP_004140656.1

79. Phosphatidylglycerophosphate transport via ABC system (n-C18:0, periplasm)
   ATP [cytosol] + H2O [cytosol] + Phosphatidylglycerophosphate (dioctadecanoyl, n-C18:0) [cytosol] => ADP [cytosol] + H+ [cytosol] + Phosphate [cytosol] + Phosphatidylglycerophosphate (dioctadecanoyl, n-C18:0) [periplasm]
   Genes: EL199_RS05980 [WP_004139712_1] or WP_004140656.1

80. Phosphatidylglycerophosphate transport via ABC system (n-C18:1, periplasm)
   ATP [cytosol] + H2O [cytosol] + Phosphatidylglycerophosphate (dioctadec-11-enoyl, n-C18:1) [cytosol] => ADP [cytosol] + H+ [cytosol] + Phosphate [cytosol] + Phosphatidylglycerophosphate (dioctadec-11-enoyl, n-C18:1) [periplasm]
   Genes: EL199_RS05980 [WP_004139712_1] or WP_004140656.1

81. Protoheme transport via ABC system (periplasm), EC 3.6.3.41
   ATP [cytosol] + H2O [cytosol] + Protoheme [cytosol] => ADP [cytosol] + H+ [cytosol] + Phosphate [cytosol] + Protoheme [periplasm]
   Genes: (ccmA [WP_004140673_1] and ccmC [WP_004140696_1] and EL199_RS09800 [WP_004141841_1]) or (secD [WP_004140968_1] and yajC [WP_004140969_1] and tgt [WP_004140970_1])

82. Na+/Propionate symporter (periplasm)
   Sodium [periplasm] + Propionate (n-C3:0) [periplasm] => Sodium [cytosol] + Propionate (n-C3:0) [cytosol]
   Genes: putP [WP_081447823_1]

83. L-proline transport via ABC system (periplasm)
   ATP [cytosol] + H2O [cytosol] + L-Proline [periplasm] => ADP [cytosol] + H+ [cytosol] + Phosphate [cytosol] + L-Proline [cytosol]
   Genes: EL199_RS09795 [WP_004141842_1] and EL199_RS09785 [WP_004141845_1] and EL199_RS07515 [WP_040354608_1] and EL199_RS09790 [WP_040355535_1]

84. L-proline reversible transport via proton symport (periplasm)
   H+ [periplasm] + L-Proline [periplasm] <=> H+ [cytosol] + L-Proline [cytosol]

85. L-Prolinylglycine (Pro-Gly) transport via ABC system (periplasm)
   ATP [cytosol] + H2O [cytosol] + L-Prolinylglycine [periplasm] => ADP [cytosol] + H+ [cytosol] + Phosphate [cytosol] + L-Prolinylglycine [cytosol]

86. Na+/Proline-L symporter (periplasm)
   Sodium [periplasm] + L-Proline [periplasm] => Sodium [cytosol] + L-Proline [cytosol]
   Genes: putP [WP_081447823_1]

87. D-ribose transport via ABC system (periplasm), EC 3.6.3.17
   ATP [cytosol] + H2O [cytosol] + D-Ribose [periplasm] => ADP [cytosol] + H+ [cytosol] + Phosphate [cytosol] + D-Ribose [cytosol]
   Genes: EL199_RS09305 [WP_004142007_1]

88. Salmochelin SX facilitated transport periplasm
   Salmochelin-SX [periplasm] <=> Salmochelin-SX [cytosol]

89. L-serine reversible transport via proton symport (periplasm)
   H+ [periplasm] + L-Serine [periplasm] <=> H+ [cytosol] + L-Serine [cytosol]

90. L-serine via sodium symport (periplasm)
   Sodium [periplasm] + L-Serine [periplasm] => Sodium [cytosol] + L-Serine [cytosol]
   Genes: sstT [WP_004139662_1]

91. Sulfoacetate transport via ABC system (periplasm)
   ATP [cytosol] + H2O [cytosol] + Sulfoacetate [periplasm] => ADP [cytosol] + H+ [cytosol] + Phosphate [cytosol] + Sulfoacetate [cytosol]

92. D Tartrate facilitated transport periplasm
   D-tartrate [periplasm] <=> D-tartrate [cytosol]

93. D-tartrate transport via proton symport (3 H) (periplasm)
   3 H+ [periplasm] + D-tartrate [periplasm] => 3 H+ [cytosol] + D-tartrate [cytosol]
   Genes: EL199_RS11140 [WP_004143320_1]

94. Thiamine transport via ABC system (periplasm)
   ATP [cytosol] + H2O [cytosol] + Thiamin [periplasm] => ADP [cytosol] + H+ [cytosol] + Phosphate [cytosol] + Thiamin [cytosol]
   Genes: thiQ [WP_004140899_1] and thiB [WP_004140904_1] and thiP [WP_040355119_1]

95. L-tryptophan reversible transport via proton symport (periplasm)
   H+ [periplasm] + L-Tryptophan [periplasm] <=> H+ [cytosol] + L-Tryptophan [cytosol]
   Genes: EL199_RS09485 [WP_004141934_1]

96. L-tyrosine reversible transport via proton symport (periplasm)
   H+ [periplasm] + L-Tyrosine [periplasm] <=> H+ [cytosol] + L-Tyrosine [cytosol]
   Genes: EL199_RS02245 [WP_004140706_1]

97. UHBZ1t LPAREN pp RPAREN
   H+ [periplasm] + 4-Hydroxybenzoate [periplasm] <=> 4-Hydroxybenzoate [cytosol] + H+ [cytosol]

98. L-valine transport via ABC system (periplasm)
   ATP [cytosol] + H2O [cytosol] + L-Valine [periplasm] => ADP [cytosol] + H+ [cytosol] + Phosphate [cytosol] + L-Valine [cytosol]
   Genes: (EL199_RS09795 [WP_004141842_1] and EL199_RS09785 [WP_004141845_1] and EL199_RS07515 [WP_040354608_1] and EL199_RS09790 [WP_040355535_1]) or (EL199_RS06055 [WP_004139745_1] and livG [WP_004139746_1] and EL199_RS06065 [WP_004139747_1] and livH [WP_004139748_1] and EL199_RS06075 [WP_004139749_1])

99. L-arabinose transport via proton symport (periplasm)
   L-Arabinose [periplasm] + H+ [periplasm] <=> L-Arabinose [cytosol] + H+ [cytosol]

100. L-arabinose transport via proton antiport (periplasm)
   L-Arabinose [cytosol] + H+ [periplasm] => H+ [cytosol] + L-Arabinose [periplasm]
   Genes: EL199_RS07235 [WP_004140134_1]

101. L-arginine transport via ABC system (periplasm), EC 3.6.3.21
   ATP [cytosol] + H2O [cytosol] + L-Arginine [periplasm] => ADP [cytosol] + L-Arginine [cytosol] + H+ [cytosol] + Phosphate [cytosol]
   Genes: (EL199_RS09795 [WP_004141842_1] and EL199_RS09785 [WP_004141845_1] and EL199_RS07515 [WP_040354608_1] and EL199_RS09790 [WP_040355535_1]) or (EL199_RS08485 [WP_004142310_1] and EL199_RS08480 [WP_004142313_1] and EL199_RS08475 [WP_004142314_1] and EL199_RS08465 [WP_004142317_1])

102. Arginine/agmatine antiport (periplasm)
   Agmatine [cytosol] + L-Arginine [periplasm] <=> L-Arginine [cytosol] + Agmatine [periplasm]

103. Arginine/ornithine antiporter (periplasm)
   Ornithine [cytosol] + L-Arginine [periplasm] <=> L-Arginine [cytosol] + Ornithine [periplasm]
   Genes: EL199_RS03300 [WP_004140276_1]

104. L-arginine transport out via proton antiport (cytoplasm to periplasm)
   L-Arginine [cytosol] + H+ [periplasm] => H+ [cytosol] + L-Arginine [periplasm]
   Genes: EL199_RS02865 [WP_040355021_1]

105. Ornithine transport via ABC system (periplasm), EC 3.6.3.21
   ATP [cytosol] + H2O [cytosol] + Ornithine [periplasm] => ADP [cytosol] + H+ [cytosol] + Ornithine [cytosol] + Phosphate [cytosol]
   Genes: EL199_RS08485 [WP_004142310_1] and EL199_RS08480 [WP_004142313_1] and EL199_RS08475 [WP_004142314_1] and EL199_RS08465 [WP_004142317_1]

106. D-arabinose transport via proton symport (periplasm)
   H+ [periplasm] + D Arabinose [periplasm] => H+ [cytosol] + D Arabinose [cytosol]
   Genes: WP_004140940.1

107. D-arabinose transport via proton antiport (periplasm)
   H+ [periplasm] + D Arabinose [cytosol] => H+ [cytosol] + D Arabinose [periplasm]
   Genes: EL199_RS07235 [WP_004140134_1]

108. Indole transport via proton symport, irreversible (periplasm)
   H+ [cytosol] + Indole [cytosol] => H+ [periplasm] + Indole [periplasm]
   Genes: WP_004140813.1 or (WP_004140813.1 and EL199_RS01985 [WP_004140814_1]) or (EL199_RS05395 [WP_004139487_1] and WP_004140813.1 and EL199_RS01985 [WP_004140814_1])

109. Indole transport via proton symport, reversible (periplasm)
   H+ [periplasm] + Indole [periplasm] <=> H+ [cytosol] + Indole [cytosol]

110. Lactose transport via proton aniport (periplasm)
   Lactose [cytosol] + H+ [periplasm] => H+ [cytosol] + Lactose [periplasm]
   Genes: EL199_RS07235 [WP_004140134_1]

111. Lactose transport via proton symport (periplasm)
   H+ [periplasm] + Lactose [periplasm] <=> H+ [cytosol] + Lactose [cytosol]

112. L-lysine transport via ABC system (periplasm), EC 3.6.3.21
   ATP [cytosol] + H2O [cytosol] + L-Lysine [periplasm] => ADP [cytosol] + H+ [cytosol] + L-Lysine [cytosol] + Phosphate [cytosol]
   Genes: EL199_RS08485 [WP_004142310_1] and EL199_RS08480 [WP_004142313_1] and EL199_RS08475 [WP_004142314_1] and EL199_RS08465 [WP_004142317_1]

113. L-lysine transport out via proton antiport (cytoplasm to periplasm)
   L-Lysine [cytosol] + H+ [periplasm] => H+ [cytosol] + L-Lysine [periplasm]
   Genes: EL199_RS02865 [WP_040355021_1]

114. L-threonine transport via ABC system (periplasm)
   ATP [cytosol] + H2O [cytosol] + L-Threonine [periplasm] => ADP [cytosol] + H+ [cytosol] + Phosphate [cytosol] + L-Threonine [cytosol]
   Genes: EL199_RS06055 [WP_004139745_1] and livG [WP_004139746_1] and EL199_RS06065 [WP_004139747_1] and livH [WP_004139748_1] and EL199_RS06075 [WP_004139749_1]

115. L-threonine efflux transport via proton antiport (periplasm)
   L-Threonine [cytosol] + H+ [periplasm] => H+ [cytosol] + L-Threonine [periplasm]
   Genes: leuE [WP_004141416_1]

116. L-threonine  via sodium symport (periplasm)
   Sodium [periplasm] + L-Threonine [periplasm] => Sodium [cytosol] + L-Threonine [cytosol]
   Genes: sstT [WP_004139662_1]